# Selenocompound metabolism - Alteromonas macleodii Balearic Sea AD45
KEGG pathway amb00450
Organism: Alteromonas macleodii Balearic Sea AD45 (Prokaryotes > Bacteria > other Gammaproteobacteria > Alteromonas)
Derived from the reference map by orthology, which does not show that the pathway is active here.
Class: Metabolism > Metabolism of other amino acids

## Reactions
  L-Selenocysteine => L-Alanine + Hydrogen selenide. L-Selenocysteine + Reduced acceptor <=> Hydrogen selenide + L-Alanine + Acceptor (R03599, EC 4.4.1.16). Catalysed by cysteine desulfurase / selenocysteine lyase: AMBAS45_13405.
  Selenate => Adenylyl selenate. ATP + Selenate <=> Diphosphate + Adenylyl selenate (R04929, EC 2.7.7.4). Catalysed by sulfate adenylyltransferase subunit 1: AMBAS45_05935; sulfate adenylyltransferase subunit 2: AMBAS45_05950.
  L-Selenocystathionine => Selenohomocysteine. L-Selenocystathionine + H2O <=> Selenohomocysteine + Ammonia + Pyruvate (R04941, EC 4.4.1.13). Catalysed by cysteine-S-conjugate beta-lyase: AMBAS45_10380, AMBAS45_15550.
  Selenohomocysteine => L-Selenomethionine. Selenohomocysteine + 5-Methyltetrahydropteroyltri-L-glutamate <=> L-Selenomethionine + Tetrahydropteroyltri-L-glutamate (R09365, EC 2.1.1.13, 2.1.1.14). Catalysed by 5-methyltetrahydrofolate--homocysteine methyltransferase: AMBAS45_05225; 5-methyltetrahydropteroyltriglutamate--homocysteine methyltransferase: AMBAS45_11510.
  L-Selenomethionine => Selenomethionyl-tRNA(Met). ATP + L-Selenomethionine + tRNA(Met) <=> AMP + Diphosphate + Selenomethionyl-tRNA(Met) (R04773, EC 6.1.1.10). Catalysed by methionyl-tRNA synthetase: metG (AMBAS45_12095).
  Selenite => Hydrogen selenide. Hydrogen selenide + 3 NADP+ + 3 H2O <=> Selenite + 3 NADPH + 5 H+ (R03596, EC 1.8.1.9). Catalysed by thioredoxin reductase (NADPH): AMBAS45_09120.
  Methylselenic acid => Methaneselenol. 2 NADPH + 2 H+ + Methylselenic acid <=> 2 NADP+ + 2 H2O + Methaneselenol (R09372, EC 1.8.1.9). Catalysed by thioredoxin reductase (NADPH): AMBAS45_09120.
